Benzoate degradation in Brachyspira murdochii (strain ATCC 51284 / DSM 12563 / 56-150)
Subsystem of Path2Models BMID000000140436, a genome-scale metabolic model of Brachyspira murdochii (strain ATCC 51284 / DSM 12563 / 56-150). It holds 12 reactions and 11 genes.
The model assigns no subsystems; reactions are grouped by the KEGG pathway of their KEGG reaction, so a group may be only a fragment of its pathway. Arrows are two-way because the pipeline did not curate directions.

reaction | equation | compartment | EC | gene rule | PMID
MNXR341_i: Acetyl-CoA:acetyl-CoA C-acetyltransferase | CoA + acetoacetyl-CoA(4-) <=> 2 acetyl-CoA(4-) | intracellular | 2.3.1.16, 2.3.1.9 | Bmur_0225 or Bmur_1875 | -
MNXR353_i: acetaldehyde:NAD+ oxidoreductase (CoA-acetylating) | H(+) + NADH(2-) + acetyl-CoA(4-) <=> CoA + acetaldehyde + NAD(+) | intracellular | 1.2.1.10 | MetaCyc_GHIV_2730_MONOMER | -
MNXR2997_i: 4-hydroxy-2-oxopentanoate pyruvate-lyase (acetaldehyde-forming) | pyruvate + acetaldehyde <=> 4-hydroxy-2-oxopentanoate | intracellular | 4.1.3.39 | Bmur_0128 | -
MNXR55632_i: 2-Hydroxymuconate semialdehyde:NAD+ 6-oxidoreductase | 2-Hydroxymuconate semialdehyde + H2O + NAD(+) <=> H(+) + NADH(2-) + (3E)-2-oxohex-3-enedioate | intracellular | 1.2.1.-, 1.2.1.32, 1.2.1.85 | - | -
MNXR59375_i: 4-Oxalocrotonate carboxy-lyase | H(+) + (3E)-2-oxohex-3-enedioate <=> CO(2) + 2-Hydroxy-2,4-pentadienoate | intracellular | 4.1.1.77 | - | -
MNXR228_i: 4-Carboxymuconolactone carboxy-lyase | H(+) + 2-(carboxylatomethyl)-5-oxo-2,5-dihydro-2-furoate(2-) <=> CO(2) + 5-oxo-4,5-dihydro-2-furylacetate | intracellular | 4.1.1.44 | Bmur_2511 or MetaCyc_GHIV_2548_MONOMER | -
MNXR4008_i: 4-carboxymethylbut-3-en-4-olide enol-lactonohydrolase | H2O + 5-oxo-4,5-dihydro-2-furylacetate <=> H(+) + 3-oxoadipate | intracellular | 3.1.1.24 | - | -
MNXR8533_i: Glutaconyl-1-CoA carboxy-lyase | H(+) + trans-glutaconyl-CoA <=> CO(2) + crotonoyl-CoA(4-) | intracellular | 1.3.8.6, 4.1.1.70 | MetaCyc_GHIV_65_MONOMER | -
MNXR1863_i: (S)-3-Hydroxybutanoyl-CoA hydro-lyase | H2O + crotonoyl-CoA(4-) <=> (S)-3-hydroxybutanoyl-CoA(4-) | intracellular | 4.2.1.-, 4.2.1.116, 4.2.1.17, 4.2.1.55 | Bmur_0224 or MetaCyc_GHIV_230_MONOMER | -
MNXR5688_i: (S)-3-Hydroxybutanoyl-CoA:NADP+ oxidoreductase | H(+) + acetoacetyl-CoA(4-) + NADPH <=> (S)-3-hydroxybutanoyl-CoA(4-) + NADP(+) | intracellular | 1.1.1.157, 1.1.1.35 | Bmur_0223 | -
MNXR3655_i: 2-Carboxy-2,5-dihydro-5-oxofuran-2-acetate lyase (decyclizing) | H(+) + 3-carboxy-cis,cis-muconate(3-) <=> 2-(carboxylatomethyl)-5-oxo-2,5-dihydro-2-furoate(2-) | intracellular | 5.5.1.2 | MetaCyc_GHIV_386_MONOMER | -
MNXR4119_i: Protocatechuate:oxygen 3,4-oxidoreductase (decyclizing) | 2 H(+) + 3-carboxy-cis,cis-muconate(3-) <=> 3,4-dihydroxybenzoate + dioxygen | intracellular | 1.13.11.3 | - | -

Genes: Bmur_0225, Bmur_1875, Bmur_0128, Bmur_2511, MetaCyc_GHIV_2548_MONOMER, Bmur_0223, Bmur_0224, MetaCyc_GHIV_230_MONOMER, MetaCyc_GHIV_2730_MONOMER, MetaCyc_GHIV_386_MONOMER, MetaCyc_GHIV_65_MONOMER